AGORA2 Escherichia coli KTE25: Valine, leucine, and isoleucine metabolism
Organism: Escherichia coli KTE25
32 reactions and 38 genes.

reaction | equation | compartment | EC | gene rule | PMID
acyl-CoA dehydrogenase (Isobutiryl-CoA) | 2 isobutyryl-CoA(4-) + O2 -> 2 2-Methylprop-2-enoyl-CoA + 2 Water | cytosol | 1.3.8.1 | WEI_RS18415 | -
(2S)-alpha-Leucine 2,3-aminomutase | L-leucine <-> (3R)-beta-Leucine | cytosol | - | WEI_RS08620 | -
dihydroxy-acid dehydratase (2,3-dihydroxy-3-methylbutanoate) | (R)-2,3-Dihydroxy-3-methylbutanoate -> 3-methyl-2-oxobutanoate + Water | cytosol | 4.2.1.9 | 1169344.3.4747.peg | -
3-methyl-2-oxobutanoate synthase | 3-Carboxy-3-hydroxy-4-methylpentanoate + Coenzyme A + proton <-> 3-methyl-2-oxobutanoate + Acetyl-CoA + Water | cytosol | 2.3.3.13, 4.1.3.12 | 1169344.3.833.peg | -
Valine Transaminase | 2-Oxoglutarate + L-valine <-> 3-methyl-2-oxobutanoate + L-glutamate | cytosol | 2.6.1.42, 2.6.1.6 | 1169344.3.4746_18.peg | -
Valine-pyruvate aminotransferase, reversible | Pyruvate + L-valine <-> 3-methyl-2-oxobutanoate + L-alanine | cytosol | 2.6.1.66 | 1169344.3.4546.peg | -
Isoleucine Transaminase | 2-Oxoglutarate + L-isoleucine <-> 3-methyl-2-oxopentanoate + L-glutamate | cytosol | 2.6.1.42 | 1169344.3.4746_18.peg | -
2-oxoisovalerate dehydrogenase (acylating; 3-methyl-2-oxopentanoate) | 3-methyl-2-oxopentanoate + Coenzyme A + Nicotinamide adenine dinucleotide -> 2-methylbutanoyl-CoA(4-) + Carbon dioxide + Nicotinamide adenine dinucleotide - reduced | cytosol | 1.2.1.25 | - | -
(S)-2-methylbutanoyl-CoA:oxygen 2,3-oxidoreductase | 2 2-methylbutanoyl-CoA(4-) + O2 -> 2 2-methylcrotonoyl-CoA(4-) + 2 Water | cytosol | 1.3.8.1 | WEI_RS18415 | -
Leucine Transaminase | 2-Oxoglutarate + L-leucine <-> 4-methyl-2-oxopentanoate + L-glutamate | cytosol | 2.6.1.42, 2.6.1.6, 2.6.1.67 | 1169344.3.4746_18.peg | -
2-oxoisovalerate dehydrogenase (acylating; 4-methyl-2-oxopentaoate) | 4-methyl-2-oxopentanoate + Coenzyme A + Nicotinamide adenine dinucleotide <-> Carbon dioxide + Isovaleryl-CoA + Nicotinamide adenine dinucleotide - reduced | cytosol | 1.2.1.25 | - | -
3 hydroxyisobutyrate dehydrogenase | 3-hydroxy-2-methylpropanoate + Nicotinamide adenine dinucleotide -> 2-methyl-3-oxopropanoate + proton + Nicotinamide adenine dinucleotide - reduced | cytosol | 1.1.1.31 | WEI_RS00055 or WEI_RS08035 | -
(2R,3S)-3-methylmalate:NAD+ oxidoreductase | D-erythro-3-Methylmalate + Nicotinamide adenine dinucleotide -> 2-Oxobutanoate + Carbon dioxide + Nicotinamide adenine dinucleotide - reduced | cytosol | - | 1169344.3.832.peg | -
(S)-2-Aceto-2-hydroxybutanoate pyruvate-lyase (carboxylating) | 2-Oxobutanoate + Hydroxy ethyl Thiamin diphosphate <-> (S)-2-Aceto-2-hydroxybutanoate + Thiamine diphosphate | cytosol | 2.2.1.6 | 1169344.3.4659_7.peg or 1169344.3.4660_6.peg or 1169344.3.4744_6.peg or 1169344.3.4745_7.peg or 1169344.3.837_6.peg or 1169344.3.838_7.peg | -
(S)-2-Aceto-2-hydroxybutanoate isomerase | (S)-2-Aceto-2-hydroxybutanoate <-> (R)-3-Hydroxy-3-methyl-2-oxopentanoate | cytosol | 1.1.1.86, 5.4.99.3 | (WEI_RS00515 or WP_000024951.1) or (WEI_RS00515 or WP_000024951.1) | -
(R)-2,3-Dihydroxy-3-methylpentanoate:NADP+ oxidoreductase | (R)-2,3-Dihydroxy-3-methylpentanoate + Nicotinamide adenine dinucleotide phosphate <-> (R)-3-Hydroxy-3-methyl-2-oxopentanoate + proton + Nicotinamide adenine dinucleotide phosphate - reduced | cytosol | 1.1.1.86 | (WP_000024951.1 or WEI_RS00515) or (WEI_RS00515 or WP_000024951.1) | -
ketol-acid reductoisomerase (2-Acetolactate) | (S)-2-Aceto-2-hydroxybutanoate + proton + Nicotinamide adenine dinucleotide phosphate - reduced <-> (R)-2,3-Dihydroxy-3-methylpentanoate + Nicotinamide adenine dinucleotide phosphate | cytosol | 1.1.1.86 | 1169344.3.4750.peg | -
Dihydroxy-acid dehydratase (2,3-dihydroxy-3-methylpentanoate) | (R)-2,3-Dihydroxy-3-methylpentanoate -> 3-methyl-2-oxopentanoate + Water | cytosol | 4.2.1.9 | 1169344.3.4747.peg | -
pyruvatethiamin diphosphate acetaldehydetransferase | proton + Pyruvate + Thiamine diphosphate -> Carbon dioxide + Hydroxy ethyl Thiamin diphosphate | cytosol | 2.2.1.6 | ((WEI_RS00540 or WEI_RS00985 or WEI_RS19275 or WP_001252744.1) and (WEI_RS00980 or WEI_RS19280 or WEI_RS00545)) or (WEI_RS19095 or WP_001523980.1) or WP_000168499.1 | -
2-Acetolactate pyruvate-lyase (carboxylating) | (S)-2-Acetolactate + Thiamine diphosphate <-> Hydroxy ethyl Thiamin diphosphate + Pyruvate | cytosol | 2.2.1.6 | 1169344.3.4659_7.peg or 1169344.3.4660_6.peg or 1169344.3.4744_6.peg or 1169344.3.4745_7.peg or 1169344.3.837_6.peg or 1169344.3.838_7.peg | -
acetolactate synthase | proton + 2 Pyruvate -> (S)-2-Acetolactate + Carbon dioxide | cytosol | 2.2.1.6 | WP_000168499.1 | -
(S)-2-Acetolactate isomerase | (S)-2-Acetolactate <-> 2-Oxo-3-hydroxyisovalerate | cytosol | 5.4.99.3, 1.1.1.86 | 1169344.3.4750.peg | -
ketol-acid reductoisomerase (2,3-dihydroxy-3-methylbutanoate) | (R)-2,3-Dihydroxy-3-methylbutanoate + Nicotinamide adenine dinucleotide phosphate <-> 2-Oxo-3-hydroxyisovalerate + proton + Nicotinamide adenine dinucleotide phosphate - reduced | cytosol | 1.1.1.86 | 1169344.3.4750.peg | -
ketol-acid reductoisomerase (2,3-dihydroxy-3-methylbutanoate) | (R)-2,3-Dihydroxy-3-methylbutanoate + Nicotinamide adenine dinucleotide phosphate <-> (S)-2-Acetolactate + proton + Nicotinamide adenine dinucleotide phosphate - reduced | cytosol | 1.1.1.86 | 1169344.3.4750.peg | -
Lipoamide synthase | S-Acetyldihydrolipoamide + Thiamine diphosphate -> Hydroxy ethyl Thiamin diphosphate + lipoamide | cytosol | 1.2.4.1 | WEI_RS19095 or WP_001523980.1 | -
3-isopropylmalate dehydrogenase (EC 1.1.1.85) | 3-Carboxy-2-hydroxy-4-methylpentanoate + Nicotinamide adenine dinucleotide <-> 3-Carboxy-4-methyl-2-oxopentanoate + proton + Nicotinamide adenine dinucleotide - reduced | cytosol | 1.1.1.85 | 1169344.3.832.peg | -
2-Oxo-4-methyl-3-carboxypentanoate decarboxylation | 3-Carboxy-4-methyl-2-oxopentanoate + proton -> 4-methyl-2-oxopentanoate + Carbon dioxide | cytosol | 1.1.1.85 | - | -
3-isopropylmalate dehydratase | 3-Carboxy-2-hydroxy-4-methylpentanoate <-> 2-Isopropylmaleate + Water | cytosol | 4.2.1.33 | 1169344.3.830_16.peg or 1169344.3.831_15.peg | -
2-isopropylmalate hydratase | 2-Isopropylmaleate + Water <-> 3-Carboxy-3-hydroxy-4-methylpentanoate | cytosol | 4.2.1.33 | 1169344.3.830_16.peg or 1169344.3.831_15.peg | -
2-Methylacetyl-CoA thiolase | 2-methylacetoacetyl-CoA(4-) + Coenzyme A -> Acetyl-CoA + Propanoyl-CoA | cytosol | 2.3.1.16 | WEI_RS08825 or WEI_RS08030 or WP_001525185.1 or WEI_RS00060 or WP_000438703.1 | -
(2R,3S)-2-methylmalyl-CoA hydro-lyase (2-methylfumaryl-CoA-forming) | L-erythro-3-Methylmalyl-CoA <-> Water + proton + Mesaconyl-CoA | cytosol | - | WP_001523787.1 or WEI_RS08035 or WEI_RS00055 or WP_001059068.1 | -
methylmalonate-semialdehyde dehydrogenase (propanol) | Coenzyme A + Nicotinamide adenine dinucleotide + Propanal -> proton + Nicotinamide adenine dinucleotide - reduced + Propanoyl-CoA | cytosol | 1.2.1.27 | WEI_RS09875 | -